Lactobacillus mucosae CRL573 (Tjmoutinho/Lactobacillus): Carbon fixation in photosynthetic organisms
Organism: Limosilactobacillus mucosae
3 reactions and 3 genes.
The model file names no subsystems; reactions are grouped by the subsystem or pathway that their identifiers have in BiGG, VMH, KEGG or MetaCyc, so a group may be only a fragment of its pathway.

1. Sedoheptulose 1,7-bisphosphate 1-phosphohydrolase, EC 3.1.3.11, 3.1.3.37
   H2O + Sedoheptulose 1,7-bisphosphate → Phosphate + Sedoheptulose7-phosphate  (cytosol)
   Genes: 97478_._10_._peg_._966

2. D-fructose-6-phosphate D-erythrose-4-phosphate-lyase (adding phosphate; acetyl-phosphate-forming), EC 4.1.2.22
   Phosphate + D-fructose-6-phosphate → H2O + Acetylphosphate + D-Erythrose4-phosphate  (cytosol)
   Genes: 97478_._10_._peg_._2329

3. D-Fructose 6-phosphate:D-glyceraldehyde-3-phosphate glycolaldehyde transferase, EC 2.2.1.1
   D-fructose-6-phosphate + Glyceraldehyde3-phosphate ⇌ D-Xylulose5-phosphate + D-Erythrose4-phosphate  (cytosol)
   Genes: 97478_._10_._peg_._1138

Genes: 97478_._10_._peg_._966, 97478_._10_._peg_._2329, 97478_._10_._peg_._1138